AGORA 1.03 Lactobacillus mucosae LM1: Butanoate metabolism
Organism: Lactobacillus mucosae LM1
5 reactions and 3 genes.

- R R 2 3 Butanediol + NAD+ ⇌ (R)-Acetoin + H+ + NADH in the cytosol. R R butanediol dehydrogenase (EC 1.1.1.4), encoded by g.24465.CDS.743.
- (R)-Acetoin + NAD+ → Diacetyl + H+ + NADH in the cytosol. acetoin dehydrogenase (EC 1.1.1.303), encoded by g.24465.CDS.743.
- (S,S)-2,3-Butanediol + NAD+ ⇌ (S)-Acetoin + H+ + NADH in the cytosol. (S,S)-Butane-2,3-diol:NAD+ oxidoreductase, encoded by g.24465.CDS.1763.
- H2O + NAD+ + Succinic semialdehyde ⇌ 2 H+ + NADH + Succinate in the cytosol. succinate-semialdehyde dehydrogenase (NAD), reversible, encoded by g.24465.CDS.1362.
- H2O + NADP+ + Succinic semialdehyde ⇌ 2 H+ + NADPH + Succinate in the cytosol. succinate-semialdehyde dehydrogenase (NADP), reversible, encoded by g.24465.CDS.1362.